A KEGG organism pathway
Organism: Effusibacillus dendaii (Prokaryotes > Bacteria > Bacilli > Effusibacillus) (part 5 of 7)
Genes are placed on KEGG's reference pathway by orthology. The organism may not use every step.

Reaction sequence 75
3) (R)-Methylmalonyl-CoA <=> Succinyl-CoA (R00833, EC 5.4.99.2). Catalysed by methylmalonyl-CoA mutase, N-terminal domain: skT53_06840, skT53_08290; methylmalonyl-CoA mutase, C-terminal domain: skT53_06850, skT53_08280.

Reaction sequence 76 (genes listed for only part of it)
1) Pyruvate <=> (R)-2-Methylmalate. Reaction R07399. No gene is listed for this step.
2) (R)-2-Methylmalate <=> 2-Methylmaleate. (R)-2-Methylmalate <=> 2-Methylmaleate + H2O (R03896, EC 4.2.1.35). Catalysed by 3-isopropylmalate/(R)-2-methylmalate dehydratase large subunit: leuC_1, leuC_2; 3-isopropylmalate/(R)-2-methylmalate dehydratase small subunit: skT53_11350, leuD, skT53_19520.
3) 2-Methylmaleate <=> D-erythro-3-Methylmalate. 2-Methylmaleate + H2O <=> D-erythro-3-Methylmalate (R03898, EC 4.2.1.35). Catalysed by 3-isopropylmalate/(R)-2-methylmalate dehydratase large subunit: leuC_1, leuC_2; 3-isopropylmalate/(R)-2-methylmalate dehydratase small subunit: skT53_11350, leuD, skT53_19520.
4) D-erythro-3-Methylmalate <=> 2-Oxobutanoate. 2-Oxobutanoate + CO2 + NADH + H+ <=> D-erythro-3-Methylmalate + NAD+ (R00994, EC 1.1.1.85). Catalysed by 3-isopropylmalate dehydrogenase: leuB.

Reaction sequence 77 (genes listed for only part of it)
1) GMP <=> Guanosine. GMP + H2O <=> Guanosine + Orthophosphate (R01227, EC 3.1.3.5). Catalysed by 5'-nucleotidase: skT53_14160, skT53_19680.
2) Guanosine <=> Guanine. Guanosine + Orthophosphate <=> Guanine + alpha-D-Ribose 1-phosphate (R02147, EC 2.4.2.1). Catalysed by purine-nucleoside phosphorylase: deoD; purine-nucleoside/S-methyl-5'-thioadenosine phosphorylase / adenosine deaminase: skT53_10450; purine/pyrimidine-nucleoside phosphorylase: skT53_00990.
3) Guanine <=> Xanthine. Reaction R01676. No gene is listed for this step.
4) Xanthine <=> Urate. Reaction R02103 (skT53_13080), as in step 7 of reaction sequence 65.

Reaction sequence 78 (genes listed for only part of it)
1) 5-(2-Hydroxyethyl)-4-methylthiazole <=> 4-Methyl-5-(2-phosphooxyethyl)thiazole. Reaction R04448. No gene is listed for this step.
2) New starting compound: 4-Amino-5-hydroxymethyl-2-methylpyrimidine <=> 4-Amino-2-methyl-5-(phosphooxymethyl)pyrimidine. ATP + 4-Amino-5-hydroxymethyl-2-methylpyrimidine <=> ADP + 4-Amino-2-methyl-5-(phosphooxymethyl)pyrimidine (R03471, EC 2.7.1.49). Catalysed by hydroxymethylpyrimidine/phosphomethylpyrimidine kinase: skT53_19350.
3) 4-Amino-2-methyl-5-(phosphooxymethyl)pyrimidine <=> 4-Amino-5-hydroxymethyl-2-methylpyrimidine diphosphate. Reaction R04509 (skT53_19350), as in step 7 of reaction sequence 66.
4) 4-Amino-5-hydroxymethyl-2-methylpyrimidine diphosphate + 4-Methyl-5-(2-phosphooxyethyl)thiazole <=> Thiamin monophosphate. 4-Amino-5-hydroxymethyl-2-methylpyrimidine diphosphate + 4-Methyl-5-(2-phosphooxyethyl)thiazole <=> Diphosphate + Thiamin monophosphate (R03223, EC 2.5.1.3). Catalysed by thiamine-phosphate pyrophosphorylase: thiE_1.

Reaction sequence 79 (genes listed for only part of it)
1) 3-Phospho-D-glycerate <=> 3-Phosphonooxypyruvate. 3-Phospho-D-glycerate + NAD+ <=> 3-Phosphonooxypyruvate + NADH + H+ (R01513, EC 1.1.1.95). Catalysed by D-3-phosphoglycerate dehydrogenase / 2-oxoglutarate reductase: skT53_08590, skT53_25780.
2) 3-Phosphonooxypyruvate <=> O-Phospho-L-serine. O-Phospho-L-serine + 2-Oxoglutarate <=> 3-Phosphonooxypyruvate + L-Glutamate (R04173, EC 2.6.1.52). Catalysed by phosphoserine aminotransferase: serC (skT53_08170).
3) O-Phospho-L-serine <=> L-Serine. Reaction R00582. No gene is listed for this step.

Reaction sequence 80 (genes listed for only part of it)
1) UDP-N,N'-diacetylbacillosamine <=> 2,4-Diacetamido-2,4,6-trideoxy-D-mannopyranose. UDP-N,N'-diacetylbacillosamine + H2O <=> UDP + 2,4-Diacetamido-2,4,6-trideoxy-D-mannopyranose (R10187, EC 3.2.1.184). Catalysed by GDP/UDP-N,N'-diacetylbacillosamine 2-epimerase (hydrolysing): skT53_28650.
2) 2,4-Diacetamido-2,4,6-trideoxy-D-mannopyranose <=> N,N'-Diacetyllegionaminate. Reaction R10304. No gene is listed for this step.
3) N,N'-Diacetyllegionaminate <=> CMP-N,N'-diacetyllegionaminate. CTP + N,N'-Diacetyllegionaminate <=> CMP-N,N'-diacetyllegionaminate + Diphosphate (R10182, EC 2.7.7.82). Catalysed by CMP-N,N'-diacetyllegionaminic acid synthase: skT53_28690.

Further reactions
Propenoyl-CoA <=> Propanoyl-CoA. Propanoyl-CoA + NADP+ <=> Propenoyl-CoA + NADPH + H+ (R00919, EC 1.3.1.-). Catalysed by acrylyl-CoA reductase (NADPH): yhfP (skT53_29920).
4-Hydroxybutyryl-CoA <=> Crotonoyl-CoA. 4-Hydroxybutyryl-CoA <=> Crotonoyl-CoA + H2O (R10782, EC 4.2.1.120). Catalysed by 4-hydroxybutyryl-CoA dehydratase / vinylacetyl-CoA-Delta-isomerase: skT53_09470.
3-Oxo-OPC8-CoA <=> OPC6-CoA. OPC6-CoA + Acetyl-CoA <=> CoA + 3-Oxo-OPC8-CoA (R07891, EC 2.3.1.16). Catalysed by acetyl-CoA acyltransferase: skT53_15800.
3-Oxo-OPC6-CoA <=> OPC4-CoA. OPC4-CoA + Acetyl-CoA <=> CoA + 3-Oxo-OPC6-CoA (R07895, EC 2.3.1.16). Catalysed by acetyl-CoA acyltransferase: skT53_15800.
3-Oxo-OPC4-CoA <=> (+)-7-Isojasmonic acid CoA. (+)-7-Isojasmonic acid CoA + Acetyl-CoA <=> CoA + 3-Oxo-OPC4-CoA (R07899, EC 2.3.1.16). Catalysed by acetyl-CoA acyltransferase: skT53_15800.
(2S)-Ethylmalonyl-CoA <=> (2R)-Ethylmalonyl-CoA (R09979, EC 5.1.99.1). Catalysed by methylmalonyl-CoA/ethylmalonyl-CoA epimerase: skT53_08270.
2-Oxoglutarate <=> L-Glutamate. L-Glutamate + NADP+ + H2O <=> 2-Oxoglutarate + Ammonia + NADPH + H+ (R00248, EC 1.4.1.13). Catalysed by glutamate synthase (NADPH) large chain: gltS (skT53_03190), skT53_25700; glutamate synthase (NADPH) small chain: gltD (skT53_25710).
D-Erythrose 4-phosphate + Glycerone phosphate <=> Sedoheptulose 1,7-bisphosphate. Sedoheptulose 1,7-bisphosphate <=> Glycerone phosphate + D-Erythrose 4-phosphate (R01829, EC 4.1.2.13). Catalysed by fructose-bisphosphate aldolase, class II: skT53_26290.
trans-Anhydromevalonate 5-phosphate <=> Isopentenyl phosphate. trans-Anhydromevalonate 5-phosphate <=> Isopentenyl phosphate + CO2 (R12895, EC 4.1.1.126). Catalysed by flavin prenyltransferase: ubiX (skT53_32290), bsdB (skT53_33710).
(5S,6S)-6-Amino-5-hydroxycyclohexa-1,3-diene-1-carboxylate <=> (1R,6S)-6-Amino-5-oxocyclohex-2-ene-1-carboxylate (R09707, EC 5.3.3.17). Catalysed by trans-2,3-dihydro-3-hydroxyanthranilate isomerase: skT53_16240.
(S)-2-Hydroxyglutarate <=> 2-Oxoglutarate. (S)-2-Hydroxyglutarate + Quinone <=> 2-Oxoglutarate + Hydroquinone (R12217, EC 1.1.5.13). Catalysed by (S)-2-hydroxyglutarate dehydrogenase: skT53_26930.
L-2-Aminoadipate <=> 2-Oxoadipate. L-2-Aminoadipate + 2-Oxoglutarate <=> 2-Oxoadipate + L-Glutamate (R01939, EC 2.6.1.39). Catalysed by 2-aminoadipate transaminase: skT53_11730.
2-Phosphoglycolate <=> Glycolate. 2-Phosphoglycolate + H2O <=> Glycolate + Orthophosphate (R01334, EC 3.1.3.18). Catalysed by phosphoglycolate phosphatase: skT53_21110.
Glycolate + Oxygen <=> Glyoxylate + Hydrogen peroxide (R00475, EC 1.1.3.15). Catalysed by glycolate dehydrogenase FAD-linked subunit: glcD_1 (skT53_16870), glcD_2 (skT53_18070), glcD_3 (skT53_26970); glycolate dehydrogenase FAD-binding subunit: glcE (skT53_18090); glycolate dehydrogenase iron-sulfur subunit: glcF_1 (skT53_16860), skT53_18080, glcF_2 (skT53_26980).
Glyoxylate + L-Glutamate <=> 2-Oxoglutarate + Glycine. Glycine + 2-Oxoglutarate <=> Glyoxylate + L-Glutamate (R00372, EC 2.6.1.44, 2.6.1.-). Catalysed by alanine-glyoxylate transaminase / serine-glyoxylate transaminase / serine-pyruvate transaminase: skT53_08750; 2-aminoadipate transaminase: skT53_11730.
Glyoxylate <=> Glycine. L-Alanine + Glyoxylate <=> Pyruvate + Glycine (R00369, EC 2.6.1.44, 2.6.1.-). Catalysed by alanine-glyoxylate transaminase / serine-glyoxylate transaminase / serine-pyruvate transaminase: skT53_08750; 2-aminoadipate transaminase: skT53_11730.
Hydroxypyruvate <=> D-Glycerate. D-Glycerate + NADP+ <=> Hydroxypyruvate + NADPH + H+ (R01392, EC 1.1.1.79, 1.1.1.81). Catalysed by glyoxylate/hydroxypyruvate/2-ketogluconate reductase: skT53_32870.
Uridine <=> alpha-D-Ribose 1-phosphate. Uridine + Orthophosphate <=> Uracil + alpha-D-Ribose 1-phosphate (R01876, EC 2.4.2.2). Catalysed by pyrimidine-nucleoside phosphorylase: pdp (skT53_08050); purine/pyrimidine-nucleoside phosphorylase: skT53_00990.
4-Hydroxy-3-polyprenylbenzoate <=> 2-Polyprenylphenol. 2-Polyprenylphenol + CO2 <=> 4-Hydroxy-3-polyprenylbenzoate (R04985, EC 4.1.1.98). Catalysed by flavin prenyltransferase: ubiX, bsdB.
2-Methoxy-6-all-trans-polyprenyl-1,4-benzoquinol <=> 5-Methoxy-2-methyl-3-(all-trans-polyprenyl)benzene-1,4-diol. S-Adenosyl-L-methionine + 2-Methoxy-6-all-trans-polyprenyl-1,4-benzoquinol <=> S-Adenosyl-L-homocysteine + 5-Methoxy-2-methyl-3-(all-trans-polyprenyl)benzene-1,4-diol (R09737, EC 2.1.1.201). Catalysed by demethylmenaquinone methyltransferase / 2-methoxy-6-polyprenyl-1,4-benzoquinol methylase: menG_1.
Xylitol <=> D-Xylulose. Xylitol + NAD+ <=> D-Xylulose + NADH + H+ (R01896, EC 1.1.1.14). Catalysed by L-iditol 2-dehydrogenase: skT53_05210, skT53_05710.
2-(1,2-Epoxy-1,2-dihydrophenyl)acetyl-CoA <=> 2-Oxepin-2(3H)-ylideneacetyl-CoA (R09837, EC 5.3.3.18). Catalysed by 2-(1,2-epoxy-1,2-dihydrophenyl)acetyl-CoA isomerase: skT53_16400, skT53_29610.
3-Oxo-5,6-dehydrosuberyl-CoA <=> 5-Carboxy-2-pentenoyl-CoA. 3-Oxo-5,6-dehydrosuberyl-CoA + CoA <=> 5-Carboxy-2-pentenoyl-CoA + Acetyl-CoA (R09839, EC 2.3.1.223). Catalysed by 2-(1,2-epoxy-1,2-dihydrophenyl)acetyl-CoA isomerase: skT53_16400, skT53_29610.
(3S)-3-Hydroxyadipyl-CoA <=> 3-Oxoadipyl-CoA. (3S)-3-Hydroxyadipyl-CoA + NAD+ <=> 3-Oxoadipyl-CoA + NADH + H+ (R06941, EC 1.1.1.157). Catalysed by 3-hydroxybutyryl-CoA dehydrogenase: skT53_18060, skT53_18270, skT53_18310, hbd (skT53_26220).
3-Oxoadipyl-CoA <=> Succinyl-CoA. Succinyl-CoA + Acetyl-CoA <=> CoA + 3-Oxoadipyl-CoA (R00829, EC 2.3.1.16). Catalysed by acetyl-CoA acyltransferase: skT53_15800.
L-Formylkynurenine <=> L-Kynurenine. L-Formylkynurenine + H2O <=> Formate + L-Kynurenine (R01959, EC 3.5.1.9). Catalysed by arylformamidase: skT53_12710, skT53_30710.
Oxaloacetate <=> L-Aspartate. L-Aspartate + 2-Oxoglutarate <=> Oxaloacetate + L-Glutamate (R00355, EC 2.6.1.1). Catalysed by aspartate aminotransferase: skT53_26140.
Anthraniloyl-CoA <=> 2-Methylquinolin-4-ol. Anthraniloyl-CoA + 2 Malonyl-CoA <=> 2-Methylquinolin-4-ol + 3 CO2 + 3 CoA (R12049, EC 2.3.1.-). Catalysed by acyl carrier protein: acpA (skT53_01380).
Indoleglycerol phosphate <=> Indole. Indoleglycerol phosphate <=> Indole + D-Glyceraldehyde 3-phosphate (R02340, EC 4.2.1.20). Catalysed by tryptophan synthase alpha chain: trpA; tryptophan synthase beta chain: trpB.
2,3,4,5-Tetrahydrodipicolinate <=> LL-2,6-Diaminoheptanedioate. LL-2,6-Diaminoheptanedioate + 2-Oxoglutarate <=> 2,3,4,5-Tetrahydrodipicolinate + L-Glutamate + H2O (R07613, EC 2.6.1.83). Catalysed by LL-diaminopimelate aminotransferase: skT53_30510.
Acetate <=> Acetyl-CoA. ATP + Acetate + CoA <=> AMP + Diphosphate + Acetyl-CoA (R00235, EC 6.2.1.1). Catalysed by acetyl-CoA synthetase: acs_1 (skT53_12970), acsA_1 (skT53_13220), acsA_2 (skT53_22450), acs_2 (skT53_26440), acsA_3 (skT53_34360), acsA_4 (skT53_34700).
2-Amino-3-carboxymuconate semialdehyde <=> 2-Aminomuconate semialdehyde. 2-Amino-3-carboxymuconate semialdehyde <=> 2-Aminomuconate semialdehyde + CO2 (R04323, EC 4.1.1.45). Catalysed by aminocarboxymuconate-semialdehyde decarboxylase: skT53_33870.
2-Aminomuconate semialdehyde <=> 2-Aminomuconate. 2-Aminomuconate semialdehyde + NAD+ + H2O <=> 2-Aminomuconate + H+ + NADH (R03889, EC 1.2.1.32). Catalysed by aminomuconate-semialdehyde/2-hydroxymuconate-6-semialdehyde dehydrogenase: skT53_33740.
5,10-Methylenetetrahydrofolate <=> 5-Methyltetrahydrofolate. 5-Methyltetrahydrofolate + NAD+ <=> 5,10-Methylenetetrahydrofolate + NADH + H+ (R07168, EC 1.5.1.54). Catalysed by methylenetetrahydrofolate reductase (NADH): skT53_34810.
2-Oxo-3-hydroxy-4-phosphobutanoate <=> O-Phospho-4-hydroxy-L-threonine. O-Phospho-4-hydroxy-L-threonine + 2-Oxoglutarate <=> 2-Oxo-3-hydroxy-4-phosphobutanoate + L-Glutamate (R05085, EC 2.6.1.52). Catalysed by phosphoserine aminotransferase: serC.
2-Dehydro-3-deoxy-6-phospho-D-gluconate <=> D-Glyceraldehyde 3-phosphate + Pyruvate (R05605, EC 4.1.2.14). Catalysed by 2-dehydro-3-deoxyphosphogluconate aldolase / (4S)-4-hydroxy-2-oxoglutarate aldolase: skT53_25840.
Cadaverine <=> 5-Aminopentanal. Cadaverine + 2-Oxoglutarate <=> 5-Aminopentanal + L-Glutamate (R12214, EC 2.6.1.82). Catalysed by putrescine aminotransferase: argD_2 (skT53_34780).
Phosphoenolpyruvate <=> 3-Phosphonopyruvate (R00661, EC 5.4.2.9). Catalysed by phosphoenolpyruvate phosphomutase: skT53_29670.
3-Phosphonopyruvate <=> Phosphonoacetaldehyde. 3-Phosphonopyruvate <=> Phosphonoacetaldehyde + CO2 (R04053, EC 4.1.1.82). Catalysed by phosphonopyruvate decarboxylase: skT53_29660.
Thiamin monophosphate <=> Thiamine. Thiamin monophosphate + H2O <=> Thiamine + Orthophosphate (R02135, EC 3.1.3.100). Catalysed by ribosome biogenesis GTPase / thiamine phosphate phosphatase: rsgA (skT53_01140).
2-trans,6-trans-Farnesal <=> Farnesoic acid. 2-trans,6-trans-Farnesal + NAD+ + H2O <=> Farnesoic acid + NADH + H+ (R08146, EC 1.2.1.3). Catalysed by aldehyde dehydrogenase (NAD+): skT53_05200, dhaS (skT53_21090), skT53_35360.
3-Ureidopropionate <=> beta-Alanine. 3-Ureidopropionate + H2O <=> beta-Alanine + CO2 + Ammonia (R00905, EC 3.5.1.6). Catalysed by beta-ureidopropionase: skT53_07750.
(R)-3-Ureidoisobutyrate <=> (R)-3-Amino-2-methylpropanoate. (R)-3-Ureidoisobutyrate + H2O <=> (R)-3-Amino-2-methylpropanoate + CO2 + Ammonia (R04666, EC 3.5.1.6). Catalysed by beta-ureidopropionase: skT53_07750.
Maleic acid <=> Fumarate (R01087, EC 5.2.1.1). Catalysed by maleate isomerase: maiA (skT53_20680).
L-Threonine <=> 2-Oxobutanoate. L-Threonine <=> 2-Oxobutanoate + Ammonia (R00996, EC 4.3.1.19). Catalysed by threonine dehydratase: skT53_34560.
7,8-Dihydroneopterin 3'-triphosphate <=> 6-Pyruvoyltetrahydropterin. 7,8-Dihydroneopterin 3'-triphosphate <=> 6-Pyruvoyltetrahydropterin + Triphosphate (R04286, EC 4.2.3.12). Catalysed by 6-pyruvoyltetrahydropterin/6-carboxytetrahydropterin synthase: skT53_00110, skT53_15520.
Ammonia <=> L-Glutamine. ATP + L-Glutamate + Ammonia <=> ADP + Orthophosphate + L-Glutamine (R00253, EC 6.3.1.2). Catalysed by glutamine synthetase: skT53_07000, skT53_07010, glnA (skT53_07030).
Phosphoenolpyruvate <=> (2R)-O-Phospho-3-sulfolactate. (2R)-O-Phospho-3-sulfolactate <=> Sulfite + Phosphoenolpyruvate (R07476, EC 4.4.1.19). Catalysed by phosphosulfolactate synthase: skT53_03360.
(2R)-3-Sulfolactate <=> 3-Sulfopyruvate. (2R)-3-Sulfolactate + NAD+ <=> 3-Sulfopyruvate + NADH + H+ (R07136, EC 1.1.1.37). Catalysed by malate dehydrogenase: mdh.
L-Arginine <=> L-Ornithine + Urea. L-Arginine + H2O <=> L-Ornithine + Urea (R00551, EC 3.5.3.1). Catalysed by arginase: rocF (skT53_22780).
D-Glyceraldehyde <=> D-Glycerate. D-Glyceraldehyde + H2O + Oxidized ferredoxin <=> D-Glycerate + H+ + Reduced ferredoxin (R08571, EC 1.2.7.5). Catalysed by aldehyde:ferredoxin oxidoreductase: skT53_04730, skT53_22090.
D-glycero-beta-D-manno-Heptose 1,7-bisphosphate <=> D-glycero-beta-D-manno-Heptose 1-phosphate. D-glycero-beta-D-manno-Heptose 1,7-bisphosphate + H2O <=> D-glycero-beta-D-manno-Heptose 1-phosphate + Orthophosphate (R05647, EC 3.1.3.82). Catalysed by D-glycero-D-manno-heptose 1,7-bisphosphate phosphatase: skT53_34050.
Propanoyl-CoA <=> Propenoyl-CoA. Electron-transferring flavoprotein + Propanoyl-CoA <=> Reduced electron-transferring flavoprotein + Propenoyl-CoA (R04432, EC 1.3.8.1). Catalysed by butyryl-CoA dehydrogenase: skT53_04330, skT53_26240.
O-Phospho-L-homoserine <=> L-Threonine. O-Phospho-L-homoserine + H2O <=> L-Threonine + Orthophosphate (R01466, EC 4.2.3.1). Catalysed by threonine synthase: skT53_09330, thrC (skT53_17220), skT53_22370.
p-Cumate <=> cis-2,3-Dihydroxy-2,3-dihydro-p-cumate. p-Cumate + Oxygen + NADH + H+ <=> cis-2,3-Dihydroxy-2,3-dihydro-p-cumate + NAD+ (R05247, EC 1.14.12.25). Catalysed by p-cumate 2,3-dioxygenase subunit beta: skT53_01990.
cis-2,3-Dihydroxy-2,3-dihydro-p-cumate <=> 2,3-Dihydroxy-p-cumate. cis-2,3-Dihydroxy-2,3-dihydro-p-cumate + NAD+ <=> 2,3-Dihydroxy-p-cumate + NADH + H+ (R05240, EC 1.3.1.58). Catalysed by 2,3-dihydroxy-2,3-dihydro-p-cumate dehydrogenase: skT53_02000.
2,3-Dihydroxy-p-cumate <=> 2-Hydroxy-3-carboxy-6-oxo-7-methylocta-2,4-dienoate. 2,3-Dihydroxy-p-cumate + Oxygen <=> 2-Hydroxy-3-carboxy-6-oxo-7-methylocta-2,4-dienoate (R05248, EC 1.13.11.-). Catalysed by 2,3-dihydroxy-p-cumate/2,3-dihydroxybenzoate 3,4-dioxygenase: skT53_01960.
L-Ribulose 5-phosphate <=> D-Xylulose 5-phosphate (R05850, EC 5.1.3.4). Catalysed by L-ribulose-5-phosphate 4-epimerase: skT53_32720.
D-Altronate <=> 2-Dehydro-3-deoxy-D-gluconate. D-Altronate <=> 2-Dehydro-3-deoxy-D-gluconate + H2O (R01540, EC 4.2.1.7). Catalysed by altronate dehydratase small subunit: skT53_25870; altronate dehydratase large subunit: skT53_25880.
L-Serine <=> Pyruvate. L-Serine <=> Pyruvate + Ammonia (R00220, EC 4.3.1.19). Catalysed by threonine dehydratase: skT53_34560.
3-Aminopropanal <=> beta-Alanine. 3-Aminopropanal + NAD+ + H2O <=> beta-Alanine + NADH + H+ (R00904, EC 1.2.1.3). Catalysed by aldehyde dehydrogenase (NAD+): skT53_05200, dhaS, skT53_35360.
8-Amino-7-(carboxyamino)nonanoate <=> Dethiobiotin. 8-Amino-7-(carboxyamino)nonanoate + ATP <=> Dethiobiotin + ADP + Orthophosphate (R12934, EC 6.3.3.3). Catalysed by dethiobiotin synthetase: bioD.
GDP-4-dehydro-6-deoxy-D-mannose <=> GDP-4-amino-4,6-dideoxy-alpha-D-mannose. GDP-4-amino-4,6-dideoxy-alpha-D-mannose + 2-Oxoglutarate <=> GDP-4-dehydro-6-deoxy-D-mannose + L-Glutamate (R10460, EC 2.6.1.102). Catalysed by perosamine synthetase: skT53_28640.
1D-myo-Inositol 3-phosphate <=> myo-Inositol. 1D-myo-Inositol 3-phosphate + H2O <=> myo-Inositol + Orthophosphate (R01187, EC 3.1.3.25). Catalysed by myo-inositol-1(or 4)-monophosphatase: hisN (skT53_17080).
N4-Acetylaminobutanal <=> 4-Acetamidobutanoate. N4-Acetylaminobutanal + NAD+ + H2O <=> 4-Acetamidobutanoate + NADH + H+ (R05050, EC 1.2.1.3). Catalysed by aldehyde dehydrogenase (NAD+): skT53_05200, dhaS, skT53_35360.
UDP-alpha-D-galactose <=> UDP-glucose. UDP-glucose <=> UDP-alpha-D-galactose (R00291, EC 5.1.3.2). Catalysed by UDP-glucose 4-epimerase: skT53_27920, skT53_29110.
2-Oxo-2,3-dihydrofuran-5-acetate <=> 3-Oxoadipate. 2-Oxo-2,3-dihydrofuran-5-acetate + H2O <=> 3-Oxoadipate (R02991, EC 3.1.1.24). Catalysed by 3-oxoadipate enol-lactonase: skT53_05890, skT53_35210.
1-Acyl-sn-glycerol 3-phosphate <=> Phosphatidate. Phosphatidate + CoA <=> 1-Acyl-sn-glycerol 3-phosphate + Acyl-CoA (R02241, EC 2.3.1.51). Catalysed by 1-acyl-sn-glycerol-3-phosphate acyltransferase: skT53_03480.
2,5-Dioxopentanoate <=> 2-Oxoglutarate. 2,5-Dioxopentanoate + NADP+ + H2O <=> 2-Oxoglutarate + NADPH + H+ (R00264, EC 1.2.1.3). Catalysed by aldehyde dehydrogenase (NAD+): skT53_05200, dhaS, skT53_35360.
D-glycero-alpha-D-manno-Heptose 1,7-bisphosphate <=> D-glycero-alpha-D-manno-Heptose 1-phosphate. D-glycero-alpha-D-manno-Heptose 1,7-bisphosphate + H2O <=> D-glycero-alpha-D-manno-Heptose 1-phosphate + Orthophosphate (R09771, EC 3.1.3.83). Catalysed by D-glycero-D-manno-heptose 1,7-bisphosphate phosphatase: skT53_34050.
dTDP-4-oxo-6-deoxy-D-glucose <=> dTDP-4-amino-4,6-dideoxy-D-galactose. dTDP-4-amino-4,6-dideoxy-D-galactose + 2-Oxoglutarate <=> dTDP-4-oxo-6-deoxy-D-glucose + L-Glutamate (R04438, EC 2.6.1.59). Catalysed by dTDP-4-amino-4,6-dideoxygalactose transaminase: rffA (skT53_28150).
Phthalate <=> cis-4,5-Dihydroxycyclohexa-1(6),2-diene-1,2-dicarboxylate. Phthalate + Oxygen + NADH + H+ <=> cis-4,5-Dihydroxycyclohexa-1(6),2-diene-1,2-dicarboxylate + NAD+ (R03630, EC 1.14.12.7). Catalysed by phthalate 4,5-dioxygenase: skT53_12430, skT53_33890.
Fe-coproporphyrin III <=> Heme. Fe-coproporphyrin III + 2 S-Adenosyl-L-methionine <=> Heme + 2 CO2 + 2 5'-Deoxyadenosine + 2 L-Methionine (R12002, EC 1.3.98.6). Catalysed by AdoMet-dependent heme synthase: skT53_01730.
L-Arogenate <=> L-Phenylalanine. L-Arogenate <=> L-Phenylalanine + H2O + CO2 (R00691, EC 4.2.1.51). Catalysed by prephenate dehydratase: skT53_30940.
L-Glutamate 5-semialdehyde <=> L-Glutamate. L-Glutamate 5-semialdehyde + NADP+ + H2O <=> L-Glutamate + NADPH + H+ (R13148, EC 1.2.1.88). Catalysed by 1-pyrroline-5-carboxylate dehydrogenase: rocA (skT53_16280).
Betaine aldehyde <=> Betaine. Betaine aldehyde + NAD+ + H2O <=> Betaine + NADH + 2 H+ (R02565, EC 1.2.1.8). Catalysed by betaine-aldehyde dehydrogenase: gbsA (skT53_32300).
Betaine aldehyde <=> Betaine. Betaine aldehyde + NADP+ + H2O <=> Betaine + NADPH + 2 H+ (R02566, EC 1.2.1.8). Catalysed by betaine-aldehyde dehydrogenase: gbsA.
Nitrate <=> Nitrite. Nitrate + Hydroquinone <=> Nitrite + Quinone + H2O (R09497, EC 1.7.5.1). Catalysed by nitrate reductase / nitrite oxidoreductase, alpha subunit: skT53_01680, skT53_01690; nitrate reductase / nitrite oxidoreductase, beta subunit: narH; nitrate reductase gamma subunit: skT53_01720.
D-Glucose 1-phosphate <=> D-Glucose 6-phosphate (R08639, EC 5.4.2.2). Catalysed by phosphoglucomutase: pgcA; phosphomannomutase / phosphoglucomutase: skT53_06610.
Thiosulfate <=> Tetrathionate. 2 Thiosulfate + 2 Ferricytochrome c <=> Tetrathionate + 2 Ferrocytochrome c (R00029, EC 1.8.2.2). Catalysed by thiosulfate dehydrogenase: skT53_32540.
UDP-N-acetyl-alpha-D-glucosamine <=> UDP-N-acetyl-D-mannosamine (R00420, EC 5.1.3.14). Catalysed by UDP-N-acetylglucosamine 2-epimerase (non-hydrolysing): skT53_27010.
Hexadecanoic acid <=> Palmitoyl-CoA. ATP + Hexadecanoic acid + CoA <=> AMP + Palmitoyl-CoA + Diphosphate (R01280, EC 6.2.1.3). Catalysed by long-chain-fatty-acid---CoA ligase: lcfA_1 (skT53_04380), skT53_04720, skT53_05070, skT53_09440, skT53_13320, skT53_18290, lcfA_2 (skT53_19690), skT53_29580.
Ubiquinone + NADH + H+ => Ubiquinol + NAD+. Ubiquinone + NADH + H+ + 4 H+ <=> Ubiquinol + NAD+ + 4 H+ (R11945, EC 7.1.1.2). Catalysed by NADH-quinone oxidoreductase subunit B: nuoB (skT53_27130); NADH-quinone oxidoreductase subunit C: skT53_27140; NADH-quinone oxidoreductase subunit D: nuoD (skT53_27150); NADH-quinone oxidoreductase subunit H: nuoH (skT53_27160); NADH-quinone oxidoreductase subunit I: skT53_27170; NADH-quinone oxidoreductase subunit J: nuoJ (skT53_27180); NADH-quinone oxidoreductase subunit K: nuoK (skT53_27190); NADH-quinone oxidoreductase subunit L: skT53_27200; NADH-quinone oxidoreductase subunit M: nuoM (skT53_27210); NADH-quinone oxidoreductase subunit N: nuoN (skT53_27220).
D-Ribose 5-phosphate <=> 5-Phospho-alpha-D-ribose 1-diphosphate. ATP + D-Ribose 5-phosphate <=> AMP + 5-Phospho-alpha-D-ribose 1-diphosphate (R01049, EC 2.7.6.1). Catalysed by ribose-phosphate pyrophosphokinase: prs (skT53_23970).
D-Ribose 5-phosphate + D-Glyceraldehyde 3-phosphate + L-Glutamine <=> Pyridoxal phosphate. D-Ribose 5-phosphate + D-Glyceraldehyde 3-phosphate + L-Glutamine <=> Pyridoxal phosphate + L-Glutamate + 3 H2O + Orthophosphate (R10089, EC 4.3.3.6). Catalysed by pyridoxal 5'-phosphate synthase pdxS subunit: pdxS (skT53_24440); pyridoxal 5'-phosphate synthase pdxT subunit: pdxT (skT53_24430).
2-Oxoadipate <=> Glutaryl-CoA. 2-Oxoadipate + CoA + NAD+ <=> Glutaryl-CoA + CO2 + NADH + H+ (R01933, EC 1.2.1.-). Catalysed by dihydrolipoyl dehydrogenase: pdhD, skT53_04560.
Malonyl-[acyl-carrier protein] + Hexadecanoyl-[acp] <=> 3-Oxostearoyl-[acp]. Hexadecanoyl-[acp] + Malonyl-[acyl-carrier protein] <=> 3-Oxostearoyl-[acp] + Acyl-carrier protein + CO2 (R07762, EC 2.3.1.179). Catalysed by 3-oxoacyl-[acyl-carrier-protein] synthase II: fabF.
3-Oxostearoyl-[acp] <=> (3R)-3-Hydroxyoctadecanoyl-[acyl-carrier protein]. 3-Oxostearoyl-[acp] + NADPH + H+ <=> (3R)-3-Hydroxyoctadecanoyl-[acyl-carrier protein] + NADP+ (R07763, EC 1.1.1.100). Catalysed by 3-oxoacyl-[acyl-carrier protein] reductase: fabG_1, skT53_04360, skT53_08680, fabG_2, skT53_11440, fabG_3, skT53_25630, fabG_4.
(3R)-3-Hydroxyoctadecanoyl-[acyl-carrier protein] <=> (2E)-Octadecenoyl-[acp]. (3R)-3-Hydroxyoctadecanoyl-[acyl-carrier protein] <=> (2E)-Octadecenoyl-[acp] + H2O (R07764, EC 2.3.1.-, 4.2.1.-). Catalysed by 3-hydroxyacyl-[acyl-carrier-protein] dehydratase: fabZ.
(2E)-Octadecenoyl-[acp] <=> Octadecanoyl-[acyl-carrier protein]. (2E)-Octadecenoyl-[acp] + NADH + H+ <=> Octadecanoyl-[acyl-carrier protein] + NAD+ (R07765, EC 1.3.1.9). Catalysed by enoyl-[acyl-carrier protein] reductase I: fabI; enoyl-[acyl-carrier protein] reductase II: skT53_18380.
Retinol <=> Retinal. Retinol + NAD+ <=> Retinal + NADH + H+ (R02124, EC 1.1.1.1). Catalysed by S-(hydroxymethyl)glutathione dehydrogenase / alcohol dehydrogenase: adhB (skT53_22390); alcohol dehydrogenase, propanol-preferring: adhA (skT53_34180).
CoA <=> Acyl-carrier protein. CoA + Apo-[acyl-carrier protein] <=> Adenosine 3',5'-bisphosphate + Acyl-carrier protein (R01625, EC 2.7.8.7). Catalysed by holo-[acyl-carrier protein] synthase: acpS (skT53_30400).
Hexadecanoyl-[acp] <=> Hexadecenoyl-[acyl-carrier protein]. Hexadecanoyl-[acp] + 2 Reduced ferredoxin + Oxygen + 2 H+ <=> Hexadecenoyl-[acyl-carrier protein] + 2 Oxidized ferredoxin + 2 H2O (R08161, EC 1.14.19.2). Catalysed by acyl-[acyl-carrier protein] desaturase: skT53_21920.
Butanoyl-CoA <=> Acetoacetyl-CoA. Butanoyl-CoA + Acetoacetate <=> Butanoic acid + Acetoacetyl-CoA (R01365, EC 2.8.3.9). Catalysed by acetate CoA/acetoacetate CoA-transferase beta subunit: skT53_18250.
Acetoacetyl-CoA <=> Acetoacetate. ATP + Acetoacetate + CoA <=> AMP + Diphosphate + Acetoacetyl-CoA (R01357, EC 6.2.1.16). Catalysed by acetoacetyl-CoA synthetase: skT53_04880.
Acetoacetyl-CoA <=> Acetoacetate. Acetoacetyl-CoA + Acetate <=> Acetoacetate + Acetyl-CoA (R01359, EC 2.8.3.8). Catalysed by acetate CoA/acetoacetate CoA-transferase beta subunit: skT53_18250.
Acetoacetyl-CoA <=> (S)-3-Hydroxybutanoyl-CoA. (S)-3-Hydroxybutanoyl-CoA + NADP+ <=> Acetoacetyl-CoA + NADPH + H+ (R01976, EC 1.1.1.157). Catalysed by 3-hydroxybutyryl-CoA dehydrogenase: skT53_18060, skT53_18270, skT53_18310, hbd.
Propanoyl-CoA <=> 2-Methylacetoacetyl-CoA. Propanoyl-CoA + Acetyl-CoA <=> CoA + 2-Methylacetoacetyl-CoA (R00927, EC 2.3.1.16). Catalysed by acetyl-CoA acyltransferase: skT53_15800.
2,5-Dichloro-4-oxohex-2-enedioate <=> 2,5-Dichloro-carboxymethylenebut-2-en-4-olide. 2,5-Dichloro-carboxymethylenebut-2-en-4-olide + H2O <=> 2,5-Dichloro-4-oxohex-2-enedioate (R06835, EC 3.1.1.45). Catalysed by carboxymethylenebutenolidase: skT53_22190.
Fumarate <=> L-Aspartate. L-Aspartate <=> Fumarate + Ammonia (R00490, EC 4.3.1.1). Catalysed by aspartate ammonia-lyase: skT53_00530.
L-Glutamate <=> L-Glutamine. L-Glutamine + H2O <=> L-Glutamate + Ammonia (R00256, EC 3.5.1.2, 6.3.5.5). Catalysed by carbamoyl-phosphate synthase large subunit: pyrAB, skT53_28920; carbamoyl-phosphate synthase small subunit: carA_1, carA_2; phosphoribosylformylglycinamidine synthase subunit PurQ / glutaminase: purQ.
2-Oxoglutaramate <=> 2-Oxoglutarate. 2-Oxoglutaramate + H2O <=> 2-Oxoglutarate + Ammonia (R00269, EC 3.5.1.3). Catalysed by omega-amidase: skT53_19080.
L-Glutamate <=> D-Glutamate (R00260, EC 5.1.1.3). Catalysed by glutamate racemase: murI (skT53_34960).
2-Oxoglutarate <=> L-Glutamate. 2 L-Glutamate + NADP+ <=> L-Glutamine + 2-Oxoglutarate + NADPH + H+ (R00114, EC 1.4.1.13). Catalysed by glutamate synthase (NADPH) large chain: gltS, skT53_25700; glutamate synthase (NADPH) small chain: gltD.
L-Glutamate <=> (S)-1-Pyrroline-5-carboxylate. (S)-1-Pyrroline-5-carboxylate + NAD+ + 2 H2O <=> L-Glutamate + NADH + H+ (R00707, EC 1.2.1.88). Catalysed by 1-pyrroline-5-carboxylate dehydrogenase: rocA.
2-Oxoglutarate <=> L-Glutamate. L-Glutamate + NAD+ + H2O <=> 2-Oxoglutarate + Ammonia + NADH + H+ (R00243, EC 1.4.1.2). Catalysed by glutamate dehydrogenase: gudB (skT53_03400).
Glyoxylate <=> Glycolate. Glycolate + NADP+ <=> Glyoxylate + NADPH + H+ (R00465, EC 1.1.1.79). Catalysed by glyoxylate/hydroxypyruvate/2-ketogluconate reductase: skT53_32870.
(4R)-4-Hydroxy-2-oxoglutarate <=> L-erythro-4-Hydroxyglutamate. L-erythro-4-Hydroxyglutamate + 2-Oxoglutarate <=> (4R)-4-Hydroxy-2-oxoglutarate + L-Glutamate (R05052, EC 2.6.1.1). Catalysed by aspartate aminotransferase: skT53_26140.
L-erythro-4-Hydroxyglutamate <=> L-1-Pyrroline-3-hydroxy-5-carboxylate. L-1-Pyrroline-3-hydroxy-5-carboxylate + NAD+ + 2 H2O <=> L-erythro-4-Hydroxyglutamate + NADH + H+ (R04444, EC 1.2.1.88). Catalysed by 1-pyrroline-5-carboxylate dehydrogenase: rocA.
L-erythro-4-Hydroxyglutamate <=> L-1-Pyrroline-3-hydroxy-5-carboxylate. L-1-Pyrroline-3-hydroxy-5-carboxylate + NADP+ + 2 H2O <=> L-erythro-4-Hydroxyglutamate + NADPH + H+ (R04445, EC 1.2.1.88). Catalysed by 1-pyrroline-5-carboxylate dehydrogenase: rocA.
L-erythro-4-Hydroxyglutamate <=> L-4-Hydroxyglutamate semialdehyde. L-erythro-4-Hydroxyglutamate + NADH + H+ <=> L-4-Hydroxyglutamate semialdehyde + NAD+ + H2O (R05051, EC 1.2.1.88). Catalysed by 1-pyrroline-5-carboxylate dehydrogenase: rocA.
Glyoxylate <=> Glycolate. Glycolate + Acceptor <=> Glyoxylate + Reduced acceptor (R00476, EC 1.1.99.14). Catalysed by glycolate dehydrogenase FAD-linked subunit: glcD_1, glcD_2, glcD_3; glycolate dehydrogenase FAD-binding subunit: glcE; glycolate dehydrogenase iron-sulfur subunit: glcF_1, skT53_18080, glcF_2.
L-Serine + Glyoxylate <=> Glycine + Hydroxypyruvate. L-Serine + Pyruvate <=> Hydroxypyruvate + L-Alanine (R00585, EC 2.6.1.51). Catalysed by alanine-glyoxylate transaminase / serine-glyoxylate transaminase / serine-pyruvate transaminase: skT53_08750.
Hydroxypyruvate <=> 2-Hydroxy-3-oxopropanoate (R01394, EC 5.3.1.22). Catalysed by hydroxypyruvate isomerase: hyi (skT53_04780).
Glycine <=> L-Threonine. L-Threonine <=> Glycine + Acetaldehyde (R00751, EC 4.1.2.48). Catalysed by threonine aldolase: skT53_12910.
Acetate <=> Acetyl-CoA. ATP + Acetate + CoA <=> ADP + Acetyl-CoA + Orthophosphate (R00229, EC 6.2.1.13). Catalysed by acetate---CoA ligase (ADP-forming) subunit beta: skT53_05980; acetate---CoA ligase (ADP-forming): skT53_05990.
Acetate <=> Acetyl adenylate. ATP + Acetate <=> Diphosphate + Acetyl adenylate (R00316, EC 6.2.1.1). Catalysed by acetyl-CoA synthetase: acs_1, acsA_1, acsA_2, acs_2, acsA_3, acsA_4.
Acetyl adenylate <=> Acetyl-CoA. Acetyl adenylate + CoA <=> AMP + Acetyl-CoA (R00236, EC 6.2.1.1). Catalysed by acetyl-CoA synthetase: acs_1, acsA_1, acsA_2, acs_2, acsA_3, acsA_4.
Acetaldehyde <=> Acetate. Acetaldehyde + NAD+ + H2O <=> Acetate + NADH + H+ (R00710, EC 1.2.1.3). Catalysed by aldehyde dehydrogenase (NAD+): skT53_05200, dhaS, skT53_35360.
Methylphosphonate <=> alpha-D-Ribose 1-methylphosphonate 5-triphosphate. ATP + Methylphosphonate <=> alpha-D-Ribose 1-methylphosphonate 5-triphosphate + Adenine (R10185, EC 2.7.8.37). Catalysed by alpha-D-ribose 1-methylphosphonate 5-triphosphate synthase subunit PhnI: skT53_05400.

The pathway described above: Metabolic pathways - Effusibacillus dendaii
KEGG pathway eff01100
